One subsystem of AGORA2 Bacillus atrophaeus BACI051 E, a genome-scale metabolic model of Bacillus atrophaeus BACI051 E, version 2.01: 15 reactions and 25 genes.

- 1-Pyrroline-5-carboxylate + 2 H2O + NAD+ => L-glutamate + H+ + NADH in the cytosol. 1-pyrroline-5-carboxylate dehydrogenase (EC 1.5.1.12), encoded by BAC51E_RS13490 or BAC51E_RS16125.
- ATP + L-glutamate + H+ <=> ADP + L-Glutamyl 1-phosphate in the cytosol. ATP:L-glutamate 1-phosphotransferase, encoded by WP_003326871.1 or BAC51E_RS01785.
- ATP + L-glutamate + Ammonium => ADP + L-glutamine + H+ + phosphate in the cytosol. Glutamine Synthetase (EC 6.3.1.2), encoded by 882455.3.1284_18.peg.
- D-Glutamyl-peptide + L-glutamine <=> 5-L-Glutamyl-D-glutamyl-peptide + Ammonium in the cytosol. L-Glutamine:D-glutamyl-peptide 5-glutamyltransferase, encoded by WP_003327206.1 or BAC51E_RS09570.
- L-glutamine + H2O => L-glutamate + Ammonium in the cytosol. glutaminase (EC 1.4.1.13, 1.4.7.1, 3.5.1.2, 3.5.1.38, 4.3.3.6, 6.3.4.2, 6.3.5.2, 6.3.5.4, 6.3.5.5), encoded by 882455.3.1558.peg or 882455.3.2893.peg.
- L-glutamate + H+ => 4-Aminobutanoate + CO2 in the cytosol. Glutamate Decarboxylase (EC 4.1.1.15), encoded by BAC51E_RS07605 or AAHT65_RS14735 [WP_003329126.1].
- 4-Aminobutanoate + 2-Oxoglutarate => L-glutamate + Succinic semialdehyde in the cytosol. 4-aminobutyrate transaminase (EC 2.6.1.19), encoded by BAC51E_RS15755 or BAC51E_RS04930.
- L-glutamate + H2O + NAD+ => 2-Oxoglutarate + H+ + NADH + Ammonium in the cytosol. glutamate dehydrogenase (NAD) (EC 1.4.1.4), encoded by 882455.3.2338_6.peg or 882455.3.3390_6.peg.
- 2-Oxoglutarate + D-alanine <=> D-Glutamate + Pyruvate in the cytosol. D-alanine transaminase (EC 2.6.1.21), encoded by BAC51E_RS16035 or WP_003327785.1.
- D-Glutamate <=> 5-Oxo-D-proline + H2O in the cytosol. D-Glutamate hydro-lyase (cyclizing), encoded by WP_003325255.1 or BAC51E_RS15785.
- D-Glutamate <=> L-glutamate in the cytosol. glutamate racemase (EC 5.1.1.3), encoded by 882455.3.121.peg.
- L-glutamate + H2O + NADP+ <=> 2-Oxoglutarate + H+ + NADPH + Ammonium in the cytosol. glutamate dehydrogenase (NADP) (EC 1.4.1.4), encoded by 882455.3.2909_8.peg.
- 2 L-glutamate + NADP+ <=> 2-Oxoglutarate + L-glutamine + H+ + NADPH in the cytosol. L-Glutamate:NADP+ oxidoreductase (transaminating) (EC 1.4.1.13), encoded by BAC51E_RS16965 and BAC51E_RS16960.
- 2-Oxoglutarate + L-glutamine + H+ + NADH => 2 L-glutamate + NAD+ in the cytosol. glutamate synthase (NADH2) (EC 1.4.1.13), encoded by 882455.3.3567_2.peg or 882455.3.3568_1.peg.
- L-Glutamate 5-semialdehyde + H2O + NAD+ => L-glutamate + 2 H+ + NADH in the cytosol. 1-pyrroline-5-carboxylate dehydrogenase (EC 1.5.1.12), encoded by BAC51E_RS16125 or BAC51E_RS13490.

Genes: BAC51E_RS15755, BAC51E_RS04930, BAC51E_RS16035, WP_003327785.1, WP_003326871.1, BAC51E_RS01785, 882455.3.1284_18.peg, BAC51E_RS07605, AAHT65_RS14735, 882455.3.2338_6.peg, 882455.3.3390_6.peg, 882455.3.2909_8.peg, WP_003327206.1, BAC51E_RS09570, WP_003325255.1, BAC51E_RS15785, 882455.3.1558.peg, 882455.3.2893.peg, BAC51E_RS16965, BAC51E_RS16960, 882455.3.121.peg, 882455.3.3567_2.peg, 882455.3.3568_1.peg, BAC51E_RS13490, BAC51E_RS16125

Subsystem: Glutamate metabolism